Pentose phosphate pathway in Arabidopsis thaliana
Subsystem of Model Exported from COBRA Toolbox (emilpaulitz/PCM), a genome-scale metabolic model of Arabidopsis thaliana. It holds 9 reactions and 6 genes.

- H2O, water + NADP+ + Glyceraldehyde 3-phosphate => NADPH + 2 H+, proton + 3-Phosphoglycerate in the chloroplast. D-glyceraldehyde 3-phosphate:NADP+ oxidoreductase (EC 1.2.1.9, 1.2.1.90), no gene assigned. Imported from aragem model, gpr from Uniprot
- Adenosine 5-triphosphate + H+, proton + D-Fructose 6-phosphate => Adenosine 5-diphosphate + Fructose 1,6-bisphosphate in the chloroplast. ATP:D-fructose-6-phosphate 1-phosphotransferase (EC 2.7.1.11), encoded by KI387_011849 or KI387_022290.
- alpha-D-Ribose 1-phosphate <=> 2 H+, proton + D-Ribose 5-phosphate in the chloroplast. D-Ribose 1,5-phosphomutase (EC 5.4.2.2), encoded by PGM.
- NAD+ + beta-D-Glucose => NADH + H+, proton + D-Glucono-1,5-lactone in the chloroplast. beta-D-glucose:NAD+ 1-oxoreductase (EC 1.1.1.47), encoded by GRMZM2G177077_T01.CDS. Evidence and GPR from Uniprot or BRENDA
- H2O, water + D-Glucono-1,5-lactone => D-Gluconic acid in the chloroplast. D-glucono-1,5-lactone lactonohydrolase (EC 3.1.1.17), no gene assigned. Evidence and GPR from Uniprot or BRENDA
- Adenosine 5-triphosphate + D-Gluconic acid => Adenosine 5-diphosphate + 2 H+, proton + 6-Phospho-D-gluconate in the chloroplast. ATP:D-gluconate 6-phosphotransferase (EC 2.7.1.12), encoded by Potri.019G048200. Evidence and GPR from Uniprot or BRENDA
- NAD+ + 6-Phospho-D-gluconate <=> NADH + CO2, carbon dioxide + Ribulose 5-phosphate in the chloroplast. 6PG dehydrogenase (EC 1.1.1.44), encoded by lcl_JAHRHJ020000010.1_prot_KAH9296789.1_48.
- NADP+ + 6-Phospho-D-gluconate <=> NADPH + CO2, carbon dioxide + Ribulose 5-phosphate in the chloroplast. 6PG dehydrogenase (EC 1.1.1.44), encoded by lcl_JAHRHJ020000010.1_prot_KAH9296789.1_48.
- NADP+ + beta-D-Glucose => NADPH + H+, proton + D-Glucono-1,5-lactone in the chloroplast. beta-D-glucose:NADP+ 1-oxoreductase (EC 1.1.1.47), encoded by GRMZM2G177077_T01.CDS. Evidence and GPR from Uniprot or BRENDA

Genes: KI387_011849, KI387_022290, lcl_JAHRHJ020000010.1_prot_KAH9296789.1_48, PGM, GRMZM2G177077_T01.CDS, Potri.019G048200